AGORA 1.03 Bacteroides nordii CL02T12C05: Arginine and proline metabolism
Organism: Bacteroides nordii CL02T12C05
22 reactions and 23 genes.

- 1-Pyrroline-4-hydroxy-2-carboxylate + H2O + H+ <=> 2,5-Dioxopentanoate + Ammonium in the cytosol. 1-Pyrroline-4-hydroxy-2-carboxylate aminohydrolase (decyclizing), encoded by g.28918.CDS.740.
- N(2)-acetyl-L-ornithine + Carbamoyl phosphate => N-Acetyl-L-citrulline + phosphate in the cytosol. N-acetylornithine carbamoyltransferase, encoded by 997884.3.peg.761.
- N(2)-acetyl-L-ornithine + 2-Oxoglutarate <=> 2-acetamido-5-oxopentanoate + L-glutamate(1-) in the cytosol. acetylornithine transaminase (EC 2.6.1.11), encoded by 997884.3.peg.807.
- ATP + L-glutamate(1-) => ADP + L-Glutamate 5-phosphate in the cytosol. glutamate 5-kinase (EC 2.7.2.11), encoded by 997884.3.peg.763.
- L-Glutamate 5-phosphate + H+ + NADPH <=> L-Glutamate 5-semialdehyde + NADP+ + phosphate in the cytosol. Glutamate-5-semialdehyde dehydrogenase, reversible, encoded by 997884.3.peg.762.
- N(2)-acetyl-L-ornithine + L-glutamate(1-) <=> N-acetyl-L-glutamate(2-) + Ornithine in the cytosol. ornithine transacetylase (EC 2.3.1.35), encoded by 997884.3.peg.621.
- N-acetyl-L-glutamate(2-) + ATP => N-acetyl-L-gamma-glutamyl phosphate(3-) + ADP in the cytosol. acetylglutamate kinase (EC 2.7.2.8), encoded by 997884.3.peg.519.
- Ornithine + Succinate => H2O + N2-Succinyl-L-ornithine in the cytosol. putative succinylornthine synthesis (hypothetical reaction), no gene assigned.
- Carbamoyl phosphate + N2-Succinyl-L-ornithine => phosphate + N-succinyl-L-citrulline in the cytosol. N-succinyl-L-ornithine transcarbamylase, no gene assigned.
- H2O + N-succinyl-L-citrulline => L-citrulline + H+ + Succinate in the cytosol. N-succinyl-L-citrulline desuccinylase (spontaneous), no gene assigned.
- L-argininium(1+) + H+ => agmatinium(2+) + CO2 in the cytosol. arginine decarboxylase (EC 4.1.1.19), encoded by g.28918.CDS.179 or g.28918.CDS.3861.
- agmatinium(2+) + H2O => N-Carbamoylputrescine + Ammonium in the cytosol. Agmantine deiminase, encoded by g.28918.CDS.2722.
- 2-Oxoglutarate + erythro-4-hydroxy-L-glutamate(1-) => 4-hydroxy-2-oxoglutarate(2-) + L-glutamate(1-) in the cytosol. L-Erythro-4-Hydroxyglutamate:2-Oxoglutarate Aminotransferase (EC 2.6.1.23), encoded by g.28918.CDS.226 or g.28918.CDS.3357 or g.28918.CDS.1379 or g.28918.CDS.2655 or g.28918.CDS.3775 or g.28918.CDS.2740.
- 4-hydroxy-2-oxoglutarate(2-) <=> glyoxylate + pyruvate in the cytosol. 2-dehydro-3-deoxy-phosphogluconate aldolase (EC 4.1.3.16, 4.1.3.42), encoded by (g.28918.CDS.2051 and g.28918.CDS.2051) or g.28918.CDS.2051.
- gamma-glutamyl-gamma-butyraldehyde + H2O + NADP+ <=> gamma-glutamyl-gamma aminobutyric acid + 2 H+ + NADPH in the cytosol. gamma-glutamyl-gamma aminobutyric acid dehydrogenase (EC 1.2.1.-), encoded by g.28918.CDS.805.
- gamma-glutamyl-gamma-butyraldehyde + H2O + NAD+ <=> gamma-glutamyl-gamma aminobutyric acid + 2 H+ + NADH in the cytosol. Gamma-glutamyl-gamma aminobutyric acid dehydrogenase, NAD, encoded by g.28918.CDS.805.
- 5-Methylthioadenosine + H2O => 5-Methylthio-D-ribose + Adenine in the cytosol. methylthioadenosine nucleosidase (EC 3.2.2.16, 3.2.2.9), encoded by g.28918.CDS.1532 and g.28918.CDS.1532.
- NADP+ + L-proline <=> 1-Pyrroline-5-carboxylate + 2 H+ + NADPH in the cytosol. L-ProlineNADP+ 5-oxidoreductase, encoded by 997884.3.peg.806.
- NAD+ + L-proline => 1-Pyrroline-5-carboxylate + 2 H+ + NADH in the cytosol. L-ProlineNAD+ 5-Oxidoreductase (EC 1.5.1.2, 1.5.99.8), encoded by g.28918.CDS.233.
- Acetyl-CoA + Spermidine => N(1)-acetylspermidinium(2+) + CoA + H+ in the cytosol. Spermidine acetyltransferase (EC 2.3.1.57), encoded by g.28918.CDS.2149.
- Acetyl-CoA + Spermidine => CoA + H+ + N(8)-acetylspermidinium(2+) in the cytosol. Spermidine acetyltransferase (N8) (EC 2.3.1.57, 2.6.1.29), encoded by g.28918.CDS.2149.
- H2O + 2 H+ + Urea => CO2 + 2 Ammonium in the cytosol. urease (EC 3.5.1.5), encoded by g.28918.CDS.2798.